One subsystem of Enterobacter-Hormaechei (paromita98/RECONSTRUCTION-OF-GENOME-SCALE-METABOLIC-MODEL), a genome-scale metabolic model of Enterobacter hormaechei: 22 reactions and 2 genes.

1. ATP:cytidine 5'-phosphotransferase, EC 2.7.1.48
   ATP + Cytidine → H+ + ADP + CMP  (cytosol)
   Genes: NZ_CP035385_1_3114764_3114126
   KEGG R00513; MetaNetX MNXR97041

2. UTP:cytidine 5'-phosphotransferase, EC 2.7.1.48
   UTP + Cytidine → H+ + UDP + CMP  (cytosol)
   Genes: NZ_CP035385_1_3114764_3114126
   KEGG R00516; MetaNetX MNXR105173

3. GTP:cytidine 5'-phosphotransferase, EC 2.7.1.48
   GTP + Cytidine → H+ + GDP + CMP  (cytosol)
   Genes: NZ_CP035385_1_3114764_3114126
   KEGG R00517; MetaNetX MNXR97042

4. ITP:cytidine 5'-phosphotransferase, EC 2.7.1.48
   Cytidine + ITP → H+ + CMP + IDP  (cytosol)
   Genes: NZ_CP035385_1_3114764_3114126
   KEGG R00962; MetaNetX MNXR100885

5. dATP:cytidine 5'-phosphotransferase, EC 2.7.1.48
   Cytidine + dATP → H+ + CMP + dADP  (cytosol)
   Genes: NZ_CP035385_1_3114764_3114126
   KEGG R01548; MetaNetX MNXR97172

6. Cytidine aminohydrolase, EC 3.5.4.5, 3.5.4.14
   H2O + H+ + Cytidine → NH3 + Uridine  (cytosol)
   Genes: NZ_CP035385_1_3177343_3178221
   KEGG R01878; MetaNetX MNXR97039

7. ATP:uridine 5'-phosphotransferase, EC 2.7.1.48
   ATP + Uridine → H+ + ADP + UMP  (cytosol)
   Genes: NZ_CP035385_1_3114764_3114126
   KEGG R00964; MetaNetX MNXR105162

8. UTP:uridine 5'-phosphotransferase, EC 2.7.1.48
   UTP + Uridine → H+ + UDP + UMP  (cytosol)
   Genes: NZ_CP035385_1_3114764_3114126
   KEGG R00967; MetaNetX MNXR105177

9. GTP:uridine 5'-phosphotransferase, EC 2.7.1.48
   GTP + Uridine → H+ + UMP + GDP  (cytosol)
   Genes: NZ_CP035385_1_3114764_3114126
   KEGG R00968; MetaNetX MNXR105163

10. ITP:uridine 5'-phosphotransferase, EC 2.7.1.48
   ITP + Uridine → H+ + UMP + IDP  (cytosol)
   Genes: NZ_CP035385_1_3114764_3114126
   KEGG R00970; MetaNetX MNXR105164

11. dATP:uridine 5'-phosphotransferase, EC 2.7.1.48
   Uridine + dATP → H+ + UMP + dADP  (cytosol)
   Genes: NZ_CP035385_1_3114764_3114126
   KEGG R01549; MetaNetX MNXR97177

12. dGTP:uridine 5'-phosphotransferase, EC 2.7.1.48
   Uridine + dGTP → H+ + UMP + dGDP  (cytosol)
   Genes: NZ_CP035385_1_3114764_3114126
   KEGG R01880; MetaNetX MNXR97351

13. dTTP:uridine 5'-phosphotransferase, EC 2.7.1.48
   Uridine + TTP → H+ + UMP + dTDP  (cytosol)
   Genes: NZ_CP035385_1_3114764_3114126
   KEGG R02097; MetaNetX MNXR97811

14. dCTP:uridine 5'-phosphotransferase, EC 2.7.1.48
   Uridine + dCTP → H+ + UMP + dCDP  (cytosol)
   Genes: NZ_CP035385_1_3114764_3114126
   KEGG R02327; MetaNetX MNXR97206

15. dUTP:uridine 5'-phosphotransferase, EC 2.7.1.48
   Uridine + dUTP → H+ + UMP + dUDP  (cytosol)
   Genes: NZ_CP035385_1_3114764_3114126
   KEGG R02332; MetaNetX MNXR97823

16. dGTP:cytidine 5'-phosphotransferase, EC 2.7.1.48
   Cytidine + dGTP → H+ + CMP + dGDP  (cytosol)
   Genes: NZ_CP035385_1_3114764_3114126
   KEGG R02091; MetaNetX MNXR97326

17. dTTP:cytidine 5'-phosphotransferase, EC 2.7.1.48
   Cytidine + TTP → H+ + CMP + dTDP  (cytosol)
   Genes: NZ_CP035385_1_3114764_3114126
   KEGG R02096; MetaNetX MNXR97808

18. dCTP:cytidine 5'-phosphotransferase, EC 2.7.1.48
   Cytidine + dCTP → H+ + CMP + dCDP  (cytosol)
   Genes: NZ_CP035385_1_3114764_3114126
   KEGG R02371; MetaNetX MNXR97200

19. dUTP:cytidine 5'-phosphotransferase, EC 2.7.1.48
   Cytidine + dUTP → H+ + CMP + dUDP  (cytosol)
   Genes: NZ_CP035385_1_3114764_3114126
   KEGG R02372; MetaNetX MNXR97821

20. Deoxycytidine aminohydrolase, EC 3.5.4.5, 3.5.4.14
   H2O + H+ + Deoxycytidine → NH3 + Deoxyuridine  (cytosol)
   Genes: NZ_CP035385_1_3177343_3178221
   KEGG R02485; MetaNetX MNXR97207

21. 5'-deoxy-5-fluorocytidine aminohydrolase, EC 3.5.4.5, 3.5.4.14
   H2O + H+ + 5'-Deoxy-5-fluorocytidine → NH3 + Doxifluridine  (cytosol)
   Genes: NZ_CP035385_1_3177343_3178221
   KEGG R08221; MetaNetX MNXR111785

22. ATP:5-fluorouridine 5'-phosphotransferase, EC 2.7.1.48
   ATP + 5-Fluorouridine → ADP + 5-Fluorouridine monophosphate  (cytosol)
   Genes: NZ_CP035385_1_3114764_3114126
   KEGG R08232; MetaNetX MNXR111792

Subsystem: pyrimidine ribonucleosides salvage I